# Cardiolipin Biosynthesis CL(14:0/18:0/22:6(4Z,7Z,10Z,13Z,16Z,19Z)/20:4(5Z,8Z,11Z,14Z)) (SMP0200778)

Organism: Homo sapiens
Category: Metabolite Pathway / Metabolic

## Description
Cardiolipin (CL) is an important component of the inner mitochondrial membrane where it constitutes about 20% of the total lipid composition. It is essential for the optimal function of numerous enzymes that are involved in mitochondrial energy metabolism (Wikipedia). Cardiolipin biosynthesis occurs mainly in the mitochondria, but there also exists an alternative synthesis route for CDP-diacylglycerol that takes place in the endoplasmic reticulum. This second route may supplement this pathway. All membrane-localized enzymes are coloured dark green in the image. First, dihydroxyacetone phosphate (or glycerone phosphate) from glycolysis is used by the cytosolic enzyme glycerol-3-phosphate dehydrogenase [NAD(+)] to synthesize sn-glycerol 3-phosphate. Second, the mitochondrial outer membrane enzyme glycerol-3-phosphate acyltransferase esterifies an acyl-group to the sn-1 position of sn-glycerol 3-phosphate to form 1-acyl-sn-glycerol 3-phosphate (lysophosphatidic acid or LPA). Third, the enzyme 1-acyl-sn-glycerol-3-phosphate acyltransferase converts LPA into phosphatidic acid (PA or 1,2-diacyl-sn-glycerol 3-phosphate) by esterifying an acyl-group to the sn-2 position of the glycerol backbone. PA is then transferred to the inner mitochondrial membrane to continue cardiolipin synthesis. Fourth, magnesium-dependent phosphatidate cytidylyltransferase catalyzes the conversion of PA into CDP-diacylglycerol. Fifth, CDP-diacylglycerol--glycerol-3-phosphate 3-phosphatidyltransferase synthesizes phosphatidylglycerophosphate (PGP). Sixth, phosphatidylglycerophosphatase and protein-tyrosine phosphatase dephosphorylates PGP to form phosphatidylglycerol (PG). Last, cardiolipin synthase catalyzes the synthesis of cardiolipin by transferring a phosphatidyl group from a second CDP-diacylglycerol to PG. It requires a divalent metal cation cofactor.

## Reactions among these elements
1. Dihydroxyacetone phosphate + NADH => Glycerol 3-phosphate + NAD; catalysed by Glycerol-3-phosphate dehydrogenase [NAD(+)], cytoplasmic (GPD1)
2. CDP-DG(14:0/18:0) + Glycerol 3-phosphate => PGP(14:0/18:0) + Cytidine monophosphate; catalysed by CDP-diacylglycerol--glycerol-3-phosphate 3-phosphatidyltransferase, mitochondrial
3. Tetradecanoyl-CoA  + Glycerol 3-phosphate => Coenzyme A + LysoPA(14:0/0:0); catalysed by Glycerol-3-phosphate acyltransferase (GPAM), glycerol-3-phosphate acyltransferase
4. LysoPA(14:0/0:0) + Stearoyl-CoA => Coenzyme A + PA(14:0/18:0); catalysed by 1-Acyl-sn-glycerol-3-phosphate acyltransferase epsilon

## Proteins
Glycerol-3-phosphate dehydrogenase [NAD(+)], cytoplasmic (GPD1, P21695); 1-Acyl-sn-glycerol-3-phosphate acyltransferase epsilon (AGPAT5, Q9NUQ2); Phosphatidate cytidylyltransferase 2 (CDS2, O95674); CDP-diacylglycerol--glycerol-3-phosphate 3-phosphatidyltransferase, mitochondrial (PGS1, Q32NB8); Phosphatidylglycerophosphatase and protein-tyrosine phosphatase 1 (PTPMT1, Q8WUK0); Cardiolipin synthase (CRLS1, Q9UJA2); Glycerol-3-phosphate acyltransferase

## Genes in the diagram
GPAM

## Metabolites
CDP-DG(14:0/18:0); CDP-DG(22:6(4Z,7Z,10Z,13Z,16Z,19Z)/20:4(5Z,8Z,11Z,14Z)); Coenzyme A; Cytidine monophosphate; Cytidine triphosphate; Dihydroxyacetone phosphate; Glycerol 3-phosphate; Hydrogen Ion; LysoPA(14:0/0:0); NAD; NADH; PA(14:0/18:0); PG(16:0/16:0); PGP(14:0/18:0); Phosphate; Pyrophosphate; Stearoyl-CoA; Tetradecanoyl-CoA ; Water

## References
PMID 16678169, PMID 21173190, PMID 22409430, PMID 16460752, PMID 24549054, PMID 7772607, PMID 14702039, PMID 17974005